One subsystem of AGORA 1.03 Pseudomonas monteilii NBRC 103158 = DSM 14164, a genome-scale metabolic model of Pseudomonas monteilii NBRC 103158 = DSM 14164: 3 reactions and 2 genes.

reaction | equation | compartment | EC | gene rule | PMID
Myo-Inositol 1-Phosphatase | H2O + 1D-myo-inositol 1-phosphate(2-) => myo-inositol + phosphate | cytosol | 3.1.3.25 | g.242449.CDS.3490 or g.242449.CDS.2464 | -
Myo-Inositol 3-Phosphatase | H2O + 1D-myo-inositol 3-phosphate(2-) => myo-inositol + phosphate | cytosol | 3.1.3.25 | g.242449.CDS.3490 or g.242449.CDS.2464 | -
Myo-Inositol 4-Phosphatase | H2O + 1D-myo-inositol 4-phosphate(2-) => myo-inositol + phosphate | cytosol | 3.1.3.25 | g.242449.CDS.2464 or g.242449.CDS.3490 | -

Subsystem: Inositol phosphate metabolism